One subsystem of AGORA2 Leclercia adecarboxylata KY2, a genome-scale metabolic model of Leclercia adecarboxylata KY2, version 2.01: 4 reactions and 4 genes.
Reactions are grouped by the subsystem they have in other AGORA2 strains.

- Dimethylallyl diphosphate + Isopentenyl diphosphate => Geranyl diphosphate + Diphosphate in the cytoplasm. Dimethylallyltranstransferase (EC 2.5.1.1), encoded by unknown gene and RP28_RS06555 and RP28_RS21325 and RP28_RS17420. Rhea 22411; KEGG R01658; MetaNetX MNXR97512.
- Geranyl diphosphate + Isopentenyl diphosphate => Farnesyl diphosphate + Diphosphate in the cytoplasm. Geranyltranstransferase (EC 2.5.1.10), encoded by unknown gene and RP28_RS21325 and RP28_RS17420 and RP28_RS06555. Rhea 19364; KEGG R02003; MetaNetX MNXR99634.
- Farnesyl diphosphate + Isopentenyl diphosphate => 2-trans,6-trans,10-trans-geranylgeranyl diphosphate(3-) + Diphosphate in the cytoplasm. Farnesyltranstransferase (EC 2.5.1.29), encoded by RP28_RS17420 or RP28_RS06555. MetaNetX MNXR55435.
- Farnesyl diphosphate + Isopentenyl diphosphate => Diphosphate + trans,trans,cis-Geranylgeranyl diphosphate in the cytoplasm. Farnesyltranstransferase (Trans, Trans, Cis-Geranylgeranyl Diphosphate-Generating) (EC 2.5.1.-), encoded by RP28_RS10275. MetaNetX MNXR99666.

Subsystem: Cholesterol metabolism